One subsystem of Model Exported from COBRA Toolbox (emilpaulitz/PCM), a genome-scale metabolic model of an organism or community that the file does not name: 10 reactions and 5 genes.

reaction | equation | compartment | EC | gene rule | PMID
sulfite:oxygen oxidoreductase | H2O, water + O2, oxygen + Sulfite + 0.44804 prot_standard -> Hydrogen peroxide + Sulfate | chloroplast | 1.8.3.1 | - | -
O3-acetyl-L-serine:hydrogen-sulfide 2-amino-2-carboxyethyltransferase; | O-Acetyl-L-serine + Hydrosulfide + 0.0413889 prot_G00471 -> Acetate + Cysteine | chloroplast | 2.5.1.47 | ATAre_6_2G42500 | -
3'-phospho-5'-adenylyl sulfate 3'-phosphohydrolase | H2O, water + 3'-Phosphoadenylyl sulfate + 0.44804 prot_standard -> Orthophosphate + 4 H+, proton + Adenosine 5-phosphosulfate | chloroplast | 3.1.3.7 | - | -
ATP:adenylylsulfate 3'-phosphotransferase | Adenosine 5-triphosphate + 3 H+, proton + Adenosine 5-phosphosulfate + 0.165483 prot_Q43295 -> Adenosine 5-diphosphate + 3'-Phosphoadenylyl sulfate | chloroplast | 2.7.1.25 | At2g14750 | -
ATP:adenylylsulfate 3'-phosphotransferase | Adenosine 5-triphosphate + 3 H+, proton + Adenosine 5-phosphosulfate + 0.17765 prot_O49196 -> Adenosine 5-diphosphate + 3'-Phosphoadenylyl sulfate | chloroplast | 2.7.1.25 | At4g39940 | -
ATP:adenylylsulfate 3'-phosphotransferase | Adenosine 5-triphosphate + 3 H+, proton + Adenosine 5-phosphosulfate + 0.18925 prot_Q84JF0 -> Adenosine 5-diphosphate + 3'-Phosphoadenylyl sulfate | chloroplast | 2.7.1.25 | At5g67520 | -
O4-succinyl-L-homoserine:hydrogen sulfide S-(3-amino-3-carboxypropyl)transferase; | H+, proton + O-Succinyl-L-homoserine + Hydrosulfide + 0.44804 prot_standard -> Succinate + Homocysteine | chloroplast | 2.5.1.48 | - | -
succinyl-CoA:L-homoserine O-succinyltransferase | H+, proton + Succinyl-CoA + Homoserine + 0.44804 prot_standard -> O-Succinyl-L-homoserine + CoA | chloroplast | 2.3.1.46 | - | -
succinyl-CoA:L-homoserine O-succinyltransferase (reversible) | O-Succinyl-L-homoserine + CoA + 0.44804 prot_standard -> H+, proton + Succinyl-CoA + Homoserine | chloroplast | 2.3.1.46 | - | -
adenylylsulfate sulfohydrolase | H2O, water + Adenosine 5-phosphosulfate + 0.0915814 prot_Q8GUN2 -> Adenosine 5-monophosphate + 2 H+, proton + Sulfate | chloroplast | 3.6.2.1 | At3g56490 | -

Subsystem: Sulfur metabolism